One subsystem of output_orthofinder_from_IAI1 (PaulineGHG/aucomana), a genome-scale metabolic model of an organism or community that the file does not name: 3 reactions and 3 genes.

1. gamma-glutamate kinase
   L-glutamate + ATP => γ-L-glutamyl 5-phosphate + ADP  (cytosol)
   Genes: LF82_1727

2. gamma-glutamylphosphate reductase
   γ-L-glutamyl 5-phosphate + NADPH + H+ => NADP+ + L-glutamate-5-semialdehyde + phosphate  (cytosol)
   Genes: LF82_1726

3. pyrroline-5-carboxylate reductase, NAD(P)-binding
   (S)-1-pyrroline-5-carboxylate + NAD(P)H + 2 H+ => L-proline + NAD(P)+  (cytosol)
   Genes: LF82_1728

Genes: LF82_1727, LF82_1726, LF82_1728

Subsystem: L-proline biosynthesis I